One subsystem of AGORA2 Bacillus cereus Rock4 2, a genome-scale metabolic model of Bacillus cereus Rock4 2, version 2.01: 15 reactions and 29 genes.

- Acetyl-CoA + Butanoyl-CoA <-> 3-Oxohexanoyl-CoA + CoA in the cytosol. acetyl-CoA C-acyltransferase (butanoyl-CoA) (r) (EC 2.3.1.16), encoded by BCERE0023_RS26140 or (BCERE0023_RS19605 or BCERE0023_RS24590 or BCERE0023_RS17465) or (WP_025709668.1 or WP_001030511.1 or BCERE0023_RS17465 or WP_001206324.1 or BCERE0023_RS24590 or BCERE0023_RS19605 or WP_000552075.1). MetaNetX MNXR343.
- Acetyl-CoA + Hexanoyl-CoA (n-C6:0CoA) <-> 3-Oxooctanoyl-CoA + CoA in the cytosol. acetyl-CoA C-acyltransferase (hexanoyl-CoA) (r) (EC 2.3.1.16), encoded by BCERE0023_RS26140 or (BCERE0023_RS24590 or BCERE0023_RS19605 or BCERE0023_RS17465). MetaNetX MNXR344.
- Acetyl-CoA + Octanoyl-CoA (n-C8:0CoA) <-> 3-Oxodecanoyl-CoA + CoA in the cytosol. acetyl-CoA C-acyltransferase (octanoyl-CoA) (r) (EC 2.3.1.16), encoded by BCERE0023_RS26140 or (BCERE0023_RS17465 or BCERE0023_RS24590 or BCERE0023_RS19605). MetaNetX MNXR345.
- Acetyl-CoA + Decanoyl-CoA (n-C10:0CoA) <-> 3-Oxododecanoyl-CoA + CoA in the cytosol. acetyl-CoA C-acyltransferase (decanoyl-CoA) (r) (EC 2.3.1.16), encoded by BCERE0023_RS26140 or (BCERE0023_RS19605 or BCERE0023_RS24590 or BCERE0023_RS17465). MetaNetX MNXR346.
- Acetyl-CoA + Dodecanoyl-CoA (n-C12:0CoA) <-> 3-Oxotetradecanoyl-CoA + CoA in the cytosol. acetyl-CoA C-acyltransferase (dodecanoyl-CoA) (r) (EC 2.3.1.16), encoded by BCERE0023_RS26140 or (BCERE0023_RS17465 or BCERE0023_RS24590 or BCERE0023_RS19605). MetaNetX MNXR347.
- Acetyl-CoA + Tetradecanoyl-CoA (n-C14:0CoA) <-> 3-oxopalmitoyl-CoA(4-) + CoA in the cytosol. acetyl-CoA C-acyltransferase (tetradecanoyl-CoA) (r) (EC 2.3.1.16), encoded by BCERE0023_RS26140 or (BCERE0023_RS17465 or BCERE0023_RS24590 or BCERE0023_RS19605). MetaNetX MNXR348.
- H2O + O-Acylcarnitine <-> R total + L-Carnitine + H+ in the cytosol. O-Acylcarnitine acylhydrolase, encoded by BCERE0023_RS16255.
- Acetyl-CoA + ATP + Bicarbonate -> ADP + H+ + Malonyl-CoA + phosphate in the cytosol. Acetyl Coenzyme A Carboxylase (EC 6.4.1.2), encoded by WP_000486742.1 or (BCERE0023_RS02465 or BCERE0023_RS02895). Rhea 11311; KEGG R00742; MetaNetX MNXR95219.
- acyl carrier protein + Malonyl-CoA <-> CoA + Malonyl-[acyl-carrier protein] in the cytosol. Malonyl Coenzyme A-Acp Transacylase (EC 2.3.1.85), encoded by BCERE0023_RS19090 or BCERE0023_RS27860 or BCERE0023_RS27850 or WP_000515903.1. MetaNetX MNXR35619.
- Malonate + Acetyl-ACP <-> Acetate + Malonyl-[acyl-carrier protein] in the cytosol. acetyl-[acyl-carrier-protein]: malonateS-[acyl-carrier-protein]transferase, encoded by WP_000581388.1.
- acyl carrier protein + Acetyl-CoA <-> Acetyl-ACP + CoA in the cytosol. Acetyl Coenzyme A Acp Transacylase (EC 2.3.1.38), encoded by (BCERE0023_RS28890 or BCERE0023_RS05780 or BCERE0023_RS27840) and BCERE0023_RS05775. MetaNetX MNXR35617.
- (S)-3-Hydroxyacyl-CoA + NAD+ <-> 3-Oxoacyl-CoA + H+ + NADH in the cytosol. (3S)-3-Hydroxyacyl-CoA:NAD+ oxidoreductase, encoded by WP_000486378.1 or BCERE0023_RS24595.
- NADP+ + (R)-3-Hydroxyacyl-CoA <-> 3-Oxoacyl-CoA + H+ + NADPH in the cytosol. (3R)-3-Hydroxyacyl-CoA:NADP+ oxidoreductase, encoded by WP_000250407.1 or BCERE0023_RS06425.
- 3-Hydroxybutanoyl-CoA + NADP+ <-> Acetoacetyl-CoA + 2 H+ + NADPH in the cytosol. (S)-3-Hydroxybutanoyl-CoA:NADP+ oxidoreductase, encoded by WP_000538871.1 or BCERE0023_RS26135.
- O2 + Palmitoyl-CoA (n-C16:0CoA) + All-trans-Retinol -> Retinyl Palmitate + CoA + H2O in the cytosol. Palmitoyl-CoA:retinol O-acyltransferase, encoded by BCERE0023_RS26350 or WP_000067225.1.

Genes: WP_000581388.1, BCERE0023_RS26140, BCERE0023_RS19605, BCERE0023_RS24590, BCERE0023_RS17465, WP_025709668.1, WP_001030511.1, WP_001206324.1, WP_000552075.1, BCERE0023_RS16255, WP_000486742.1, BCERE0023_RS02465, BCERE0023_RS02895, BCERE0023_RS28890, BCERE0023_RS05780, BCERE0023_RS27840, BCERE0023_RS05775, WP_000486378.1, BCERE0023_RS24595, WP_000250407.1, BCERE0023_RS06425, WP_000538871.1, BCERE0023_RS26135, BCERE0023_RS19090, BCERE0023_RS27860, BCERE0023_RS27850, WP_000515903.1, BCERE0023_RS26350, WP_000067225.1

Subsystem: Fatty acid oxidation